Pantothenate and CoA biosynthesis in Francisella tularensis subsp. tularensis
Subsystem of 119856.8 (emmamglass/PATHGENN), a genome-scale metabolic model of Francisella tularensis subsp. tularensis. It holds 12 reactions and 12 genes.
The model file names no subsystems; reactions are grouped by the subsystem or pathway that their identifiers have in BiGG, VMH, KEGG or MetaCyc, so a group may be only a fragment of its pathway.
Identifiers like ftn:FTN_1603 are KEGG genes, often of other species, which seem to stand in for this genome's matching genes.

- Pantetheine + ATP <-> Phosphopantetheine + ADP + H+ in the cytosol. ATP:pantothenate 4'-phosphotransferase (EC 2.7.1.33, 2.7.1.34), encoded by ftn:FTN_1603 or ftn:FTN_1355.
- ATP + Phosphopantetheine -> PPi + Dephospho-CoA in the cytosol. Pantetheine-Phosphate Adenylyltransferase (EC 2.7.7.3), encoded by ftu:FTT_0581.
- Dephospho-CoA + ATP -> CoA + ADP + H+ in the cytosol. Dephospho-Coa Kinase (EC 2.7.1.24), encoded by ftd:AS84_1009.
- PAN + ATP <-> 4-phosphopantothenate + ADP + H+ in the cytosol. ATP:pantothenate 4'-phosphotransferase (EC 2.7.1.33), encoded by ftn:FTN_1603 or ftn:FTN_1355.
- 4-phosphopantothenate + CTP + L-Cysteine -> PPi + CMP + 2 H+ + (R)-4'-Phosphopantothenoyl-L-cysteine in the cytosol. (R)-4'-Phosphopantothenate:L-Cysteine Ligase (EC 6.3.2.5), encoded by ftd:AS84_1388.
- N-Pantothenoylcysteine + ATP <-> (R)-4'-Phosphopantothenoyl-L-cysteine + ADP + H+ in the cytosol. ATP:pantothenate 4'-phosphotransferase (EC 2.7.1.33), encoded by ftn:FTN_1603 or ftn:FTN_1355.
- (R)-4'-Phosphopantothenoyl-L-cysteine + H+ -> CO2 + Phosphopantetheine in the cytosol. N-[(R)-4'-Phosphopantothenoyl]-L-cysteine carboxy-lyase (EC 4.1.1.36), encoded by ftd:AS84_1388.
- apo-ACP + CoA <-> Adenosine 3-5-bisphosphate + ACP in the cytosol. CoA:apo-[acyl-carrier-protein] pantetheinephosphotransferase (EC 2.7.8.-, 2.7.8.7), encoded by fty:CH70_2007 or ftd:AS84_786.
- 2 Pyruvate + H+ -> ALCTT + CO2 in the cytosol. Acetolactate Synthase (EC 2.2.1.6), encoded by ftu:FTT_0642 or ftn:FTN_1042.
- NADPH + H+ + ALCTT <-> NADP + 2,3-Dihydroxy-isovalerate in the cytosol. 2,3-Dihydroxy-3-Methylbutanoate:Nadp+ Oxidoreductase (Isomerizing) (EC 1.1.1.86), encoded by ftn:FTN_1040.
- 2,3-Dihydroxy-isovalerate -> H2O + 3-Methyl-2-oxobutanoate in the cytosol. 2,3-Dihydroxy-3-methylbutanoate hydro-lyase (EC 4.2.1.9), encoded by ftn:FTN_1043.
- H2O + 3-Methyl-2-oxobutanoate + 5-10-Methylenetetrahydrofolate <-> 2-Dehydropantoate + Tetrahydrofolate in the cytosol. 3-CH3-2-OXOBUTANOATE-OH-CH3-XFER-RXN (EC 2.1.2.11), encoded by ftd:AS84_1161.